SRR9222021.asm1 (Gibbons-Lab/2021_microbiome_course_data): Purine and Pyrimidine Biosynthesis
Organism: an organism or community that the file does not name
28 reactions and 31 genes.
The model file names no subsystems; reactions are grouped by the subsystem or pathway that their identifiers have in BiGG, VMH, KEGG or MetaCyc, so a group may be only a fragment of its pathway.

1. Adenylosuccinate synthase, EC 6.3.4.4
   L-Aspartate + GTP + IMP => N6-(1,2-Dicarboxyethyl)-AMP + GDP + 2 H+ + Phosphate  (cytosol)
   Genes: k141_92_9

2. Adenylsuccinate lyase, EC 4.3.2.2
   N6-(1,2-Dicarboxyethyl)-AMP <=> AMP + Fumarate  (cytosol)
   Genes: k141_116_116

3. Adenylosuccinate lyase, EC 4.3.2.2
   (S)-2-[5-Amino-1-(5-phospho-D-ribosyl)imidazole-4-carboxamido]succinate <=> 5-Amino-1-(5-Phospho-D-ribosyl)imidazole-4-carboxamide + Fumarate  (cytosol)
   Genes: k141_116_116

4. Phosphoribosylaminoimidazolecarboxamide formyltransferase, EC 2.1.2.3
   10-Formyltetrahydrofolate + 5-Amino-1-(5-Phospho-D-ribosyl)imidazole-4-carboxamide <=> 5-Formamido-1-(5-phospho-D-ribosyl)imidazole-4-carboxamide + 5,6,7,8-Tetrahydrofolate  (cytosol)
   Genes: k141_123_125 or k141_49_90

5. IMP cyclohydrolase, EC 2.1.2.3, 3.5.4.10
   H2O + IMP <=> 5-Formamido-1-(5-phospho-D-ribosyl)imidazole-4-carboxamide  (cytosol)
   Genes: k141_123_125 or k141_49_90

6. Phosphoribosylglycinamide formyltransferase, EC 2.1.2.2
   10-Formyltetrahydrofolate + N1-(5-Phospho-D-ribosyl)glycinamide <=> N2-Formyl-N1-(5-phospho-D-ribosyl)glycinamide + H+ + 5,6,7,8-Tetrahydrofolate  (cytosol)
   Genes: k141_116_73 or k141_39_114 or k141_39_53

7. Phosphoribosylformylglycinamidine synthase, EC 6.3.5.3
   ATP + N2-Formyl-N1-(5-phospho-D-ribosyl)glycinamide + L-Glutamine + H2O => ADP + 2-(Formamido)-N1-(5-phospho-D-ribosyl)acetamidine + L-Glutamate + 2 H+ + Phosphate  (cytosol)
   Genes: k141_31_3

8. Phosphoribosylaminoimidazole synthase, EC 6.3.3.1
   ATP + 2-(Formamido)-N1-(5-phospho-D-ribosyl)acetamidine => ADP + 5-amino-1-(5-phospho-D-ribosyl)imidazole + H+ + Phosphate  (cytosol)
   Genes: k141_39_114

9. Phosphoribosylaminoimidazole carboxylase, EC 6.3.4.18
   5-amino-1-(5-phospho-D-ribosyl)imidazole + ATP + Bicarbonate => 5-phosphoribosyl-5-carboxyaminoimidazole + ADP + H+ + Phosphate  (cytosol)
   Genes: k141_116_73 or k141_51_16

10. Phosphoribosylaminoimidazole carboxylase (mutase rxn), EC 5.4.99.18
   5-amino-1-(5-phospho-D-ribosyl)imidazole-4-carboxylate <=> 5-phosphoribosyl-5-carboxyaminoimidazole  (cytosol)
   Genes: k141_51_16

11. Fumarate dependent DHORD, EC 1.3.98.1
   (S)-Dihydroorotate + Fumarate => Orotate + Succinate  (cytosol)
   Genes: k141_123_90 or k141_65_20

12. Orotate phosphoribosyltransferase, EC 2.4.2.10
   Orotidine 5'-phosphate + Diphosphate <=> Orotate + 5-Phospho-alpha-D-ribose 1-diphosphate  (cytosol)
   Genes: k141_36_8

13. Glutamine phosphoribosyldiphosphate amidotransferase, EC 2.4.2.14
   L-Glutamine + H2O + 5-Phospho-alpha-D-ribose 1-diphosphate => L-Glutamate + Diphosphate + 5-Phospho-beta-D-ribosylamine  (cytosol)
   Genes: k141_128_120 or k141_35_255

14. Phosphoribosylglycinamide synthase, EC 6.3.4.13
   ATP + Glycine + 5-Phospho-beta-D-ribosylamine <=> ADP + N1-(5-Phospho-D-ribosyl)glycinamide + H+ + Phosphate  (cytosol)
   Genes: k141_39_114

15. GAR transformylase-T, EC 2.1.2.-
   ATP + Formate + N1-(5-Phospho-D-ribosyl)glycinamide => ADP + N2-Formyl-N1-(5-phospho-D-ribosyl)glycinamide + H+ + Phosphate  (cytosol)
   Genes: k141_116_73

16. Aspartate carbamoyltransferase, EC 2.1.3.2
   L-Aspartate + Carbamoyl phosphate => N-Carbamoyl-L-aspartate + H+ + Phosphate  (cytosol)
   Genes: k141_35_242 or k141_35_253 or (k141_35_242 and k141_35_243) or (k141_35_242 and k141_75_154)

17. Dihydroorotase, EC 3.5.2.3
   (S)-Dihydroorotate + H2O <=> N-Carbamoyl-L-aspartate + H+  (cytosol)
   Genes: k141_123_11 or k141_35_253 or k141_75_154

18. CTP synthase (glutamine), EC 6.3.4.2
   ATP + L-Glutamine + H2O + UTP => ADP + CTP + L-Glutamate + 2 H+ + Phosphate  (cytosol)
   Genes: k141_123_47

19. Dihydoorotic acid dehydrogenase (quinone8)
   (S)-Dihydroorotate + Ubiquinone-8 => Orotate + Ubiquinol-8  (cytosol)
   Genes: k141_65_19 or (k141_65_19 and k141_65_20)

20. Dihydroorotic acid (menaquinone-8)
   (S)-Dihydroorotate + Menaquinone 8 => Menaquinol 8 + Orotate  (cytosol)
   Genes: k141_65_19 and k141_65_20

21. Dihydoorotic acid dehydrogenase  irreversible, EC 1.3.99.11
   (S)-Dihydroorotate + O2 => Hydrogen peroxide + Orotate  (cytosol)
   Genes: k141_65_20

22. IMP dehydrogenase, EC 1.1.1.205
   H2O + IMP + Nicotinamide adenine dinucleotide => H+ + Nicotinamide adenine dinucleotide - reduced + Xanthosine 5'-phosphate  (cytosol)
   Genes: k141_25_127

23. GMP synthase, EC 6.3.5.2
   ATP + Ammonium + Xanthosine 5'-phosphate => AMP + GMP + 2 H+ + Diphosphate  (cytosol)
   Genes: k141_121_67 or k141_128_57 or k141_128_58

24. Guanylate kinase  GMPdATP, EC 2.7.4.8
   DATP + GMP <=> DADP + GDP  (cytosol)
   Genes: k141_128_42

25. GMP synthase, EC 6.3.5.2
   ATP + L-Glutamine + H2O + Xanthosine 5'-phosphate => AMP + L-Glutamate + GMP + 2 H+ + Diphosphate  (cytosol)
   Genes: k141_121_67 or k141_128_57 or k141_128_58

26. Orotidine-5'-phosphate decarboxylase, EC 4.1.1.23
   H+ + Orotidine 5'-phosphate => CO2 + UMP  (cytosol)
   Genes: k141_25_64

27. Phosphoribosylaminoimidazolesuccinocarboxamide synthase, EC 6.3.2.6
   5-amino-1-(5-phospho-D-ribosyl)imidazole-4-carboxylate + L-Aspartate + ATP => (S)-2-[5-Amino-1-(5-phospho-D-ribosyl)imidazole-4-carboxamido]succinate + ADP + H+ + Phosphate  (cytosol)
   Genes: k141_25_112

28. YUMP synthetase
   Alpha-D-Ribose 5-phosphate + Uracil <=> H2O + Pseudouridine 5 phosphate  (cytosol)
   Genes: k141_18_10 or (k141_116_115 and k141_44_4)

Genes: k141_116_116, k141_92_9, k141_123_125, k141_49_90, k141_116_73, k141_51_16, k141_35_242, k141_35_253, k141_35_243, k141_75_154, k141_123_47, k141_65_19, k141_65_20, k141_123_90, k141_123_11, k141_39_114, k141_39_53, k141_128_42, k141_128_120, k141_35_255, k141_121_67, k141_128_57, k141_128_58, k141_25_127, k141_25_64, k141_36_8, k141_25_112, k141_31_3, k141_18_10, k141_116_115, k141_44_4